Pathway: Porphyrin metabolism - Streptococcus suis 98HAH33 (serotype 2)
KEGG pathway ssv00860
Organism: Streptococcus suis 98HAH33 (serotype 2) (Prokaryotes > Bacteria > Bacilli > Streptococcus)
Genes are placed on KEGG's reference pathway by orthology. The organism may not use every step.
Only part of this genome's gene assignments is listed here.
Class: Metabolism > Metabolism of cofactors and vitamins

[Reactions]
- Bilirubin beta-diglucuronide => D-Urobilinogen. Bilirubin beta-diglucuronide + 2 H2O + 3 Reduced acceptor <=> D-Urobilinogen + 2 D-Glucuronate + 3 Acceptor (R04979, EC 3.2.1.31). Catalysed by beta-glucuronidase: SSU98_1179, SSU98_1180.
